Path2Models BMID000000140236: Propanoate metabolism
Organism: Azospira oryzae (strain ATCC BAA-33 / DSM 13638 / PS)
15 reactions and 25 genes.
The model assigns no subsystems; reactions are grouped by the KEGG pathway of their KEGG reaction, so a group may be only a fragment of its pathway. Arrows are two-way because the pipeline did not curate directions.

1. Acetyl-CoA:acetyl-CoA C-acetyltransferase (MNXR341_i), EC 2.3.1.16, 2.3.1.9
   CoA + acetoacetyl-CoA(4-) <-> 2 acetyl-CoA(4-)  (intracellular)
   Genes: Dsui_0325 or Dsui_0976 or Dsui_3239
   KEGG R00238

2. malonyl-CoA carboxy-lyase (acetyl-CoA-forming) (MNXR3439_i), EC 4.1.1.9
   H(+) + malonyl-CoA(5-) <-> CO(2) + acetyl-CoA(4-)  (intracellular)
   Genes: Dsui_1125
   KEGG R00233

3. Acetyl-CoA:carbon-dioxide ligase (ADP-forming) (MNXR358_i), EC 6.4.1.2
   H(+) + malonyl-CoA(5-) + ADP + phosphate <-> acetyl-CoA(4-) + ATP + bicarbonate  (intracellular)
   Genes: Dsui_0388 or Dsui_0389 or Dsui_3166 or Dsui_3190
   KEGG R00742

4. Propanoyl-CoA:carbon-dioxide ligase (ADP-forming) (MNXR4384_i), EC 6.4.1.3
   H(+) + (S)-methylmalonyl-CoA(5-) + ADP + phosphate <-> ATP + bicarbonate + propionyl-CoA(4-)  (intracellular)
   Genes: Dsui_0516 or Dsui_0517
   KEGG R01859

5. propanoyl-CoA:phosphate propanoyltransferase (MNXR4501_i), EC 2.3.1.8, 2.3.1.n10
   CoA + propanoyl phosphate <-> propionyl-CoA(4-) + phosphate  (intracellular)
   Genes: Dsui_3032
   KEGG R00921

6. (S)-methylmalonyl-CoA carboxy-lyase (propanoyl-CoA-forming) (MNXR3600_i), EC 4.1.1.41
   H(+) + (S)-methylmalonyl-CoA(5-) <-> CO(2) + propionyl-CoA(4-)  (intracellular)
   Genes: Dsui_3389
   KEGG R00923

7. Propionyladenylate:CoA propionyltransferase (MNXR5630_i), EC 6.2.1.1, 6.2.1.17
   H(+) + AMP + propionyl-CoA(4-) <-> CoA + propanoyl-AMP(1-)  (intracellular)
   Genes: Dsui_2925 or Dsui_2003 or Dsui_2187
   KEGG R00926

8. ATP:propanoate adenylyltransferase (MNXR5887_i), EC 2.8.3.1, 6.2.1.1, 6.2.1.17
   H(+) + ATP + propionate <-> diphosphate(3-) + propanoyl-AMP(1-)  (intracellular)
   Genes: Dsui_2925 or Dsui_2003 or Dsui_2187
   KEGG R01354

9. 3-Hydroxypropionyl-CoA hydro-lyase (MNXR4458_i), EC 4.2.1.116, 4.2.1.17
   H2O + acryloyl-CoA(4-) <-> 3-hydroxypropanoyl-CoA(4-)  (intracellular)
   Genes: Dsui_0323 or Dsui_1378
   KEGG R03045

10. (2S,3R)-3-Hydroxybutane-1,2,3-tricarboxylate hydro-lyase (MNXR3548_i), EC 4.2.1.99
   (2S,3R)-3-hydroxybutane-1,2,3-tricarboxylate <-> (Z)-but-2-ene-1,2,3-tricarboxylate + H2O  (intracellular)
   Genes: Dsui_2205 or MetaCyc_GHAS_2205_MONOMER
   KEGG R04425

11. ATP:propanoate phosphotransferase (MNXR4375_i), EC 2.7.2.1, 2.7.2.15
   ATP + propionate <-> propanoyl phosphate + ADP  (intracellular)
   Genes: Dsui_3033
   KEGG R01353

12. Propane-1,3-diol:NAD+ 1-oxidoreductase (MNXR15038_i), EC 1.1.1.1, 1.1.1.202
   H(+) + NADH(2-) + propanal <-> propan-1-ol + NAD(+)  (intracellular)
   Genes: MetaCyc_GHAS_2116_MONOMER
   KEGG R02377

13. Succinate:CoA ligase (ADP-forming) (MNXR4958_i), EC 6.2.1.4, 6.2.1.5
   ADP + phosphate + succinyl-CoA(5-) <-> CoA + succinate(2-) + ATP  (intracellular)
   Genes: Dsui_1445 or Dsui_1446
   KEGG R00405

14. Succinate:CoA ligase (GDP-forming) (MNXR55927_i), EC 6.2.1.4
   H(+) + CoA + succinate(2-) + GTP <-> GDP(2-) + phosphate + succinyl-CoA(5-)  (intracellular)
   Genes: Dsui_1445 or Dsui_1446
   KEGG R00432

15. (R)-Methylmalonyl-CoA CoA-carbonylmutase (MNXR3604_i), EC 5.4.99.2
   succinyl-CoA(5-) <-> (R)-methylmalonyl-CoA(5-)  (intracellular)
   Genes: Dsui_0519 or Dsui_1105
   KEGG R00833